Alternate Carbon Metabolism in an organism or community that the file does not name
Subsystem of GCF_027691005.1 (pascalaldo/bigg_models_data), a genome-scale metabolic model of an organism or community that the file does not name. It holds 82 reactions and 117 genes.
The model file names no subsystems; reactions are grouped by the subsystem or pathway that their identifiers have in BiGG, VMH, KEGG or MetaCyc, so a group may be only a fragment of its pathway.

reaction | equation | compartment | EC | gene rule | PMID
13PPDH2: 1,3-propanediol dehydrogenase | 3-Hydroxypropanal + H+ + NADPH <-> 1,3-Propanediol + NADP+ | cytosol | - | CLOINNGCF_027691005_11365 | -
AB6PGH: Arbutin 6-phosphate glucohydrolase | Arbutin 6-phosphate + H2O -> D-Glucose 6-phosphate + Hydroquinone | cytosol | 3.2.1.86 | CLOINNGCF_027691005_00725 or CLOINNGCF_027691005_04715 or CLOINNGCF_027691005_04720 or CLOINNGCF_027691005_06685 or CLOINNGCF_027691005_10180 or (CLOINNGCF_027691005_04720 and CLOINNGCF_027691005_10180) | -
PGMT: Phosphoglucomutase | D-Glucose 1-phosphate <-> D-Glucose 6-phosphate | cytosol | 5.4.2.2, 5.4.2.5, 5.4.2.8 | CLOINNGCF_027691005_05980 or CLOINNGCF_027691005_12465 or CLOINNGCF_027691005_17660 or CLOINNGCF_027691005_18780 | -
ACACCT: Acetyl-CoA:acetoacetyl-CoA transferase | Acetoacetate + Acetyl-CoA -> Acetoacetyl-CoA + Acetate | cytosol | 2.8.3.8, 2.8.3.9 | CLOINNGCF_027691005_05555 | -
ADNUC: Adenosine hydrolase | Adenosine + H2O -> Adenine + D-Ribose | cytosol | 3.2.2.1, 3.2.2.7, 3.2.2.8 | CLOINNGCF_027691005_01455 | -
RBK: Ribokinase | ATP + D-Ribose -> ADP + H+ + Alpha-D-Ribose 5-phosphate | cytosol | 2.7.1.15 | CLOINNGCF_027691005_01450 or CLOINNGCF_027691005_02045 or CLOINNGCF_027691005_18970 | -
PPM: Phosphopentomutase | Alpha-D-Ribose 1-phosphate <-> Alpha-D-Ribose 5-phosphate | cytosol | 5.4.2.2, 5.4.2.7 | CLOINNGCF_027691005_12770 | -
R5PP: Ribose 5-phosphate phosphatase | H2O + Alpha-D-Ribose 5-phosphate -> Phosphate + D-Ribose | cytosol | - | CLOINNGCF_027691005_04930 or CLOINNGCF_027691005_12325 or CLOINNGCF_027691005_13495 or CLOINNGCF_027691005_18675 or CLOINNGCF_027691005_18780 | -
ALCD4: Alcohol dehydrogenase (butanol) | Butanol + NAD+ <-> Butanal + H+ + NADH | cytosol | 1.1.1.- | - | -
ALDD4: Aldehyde dehydrogenase (butanal, NAD) | Butanal + H2O + NAD+ -> Butyrate (n-C4:0) + 2 H+ + NADH | cytosol | - | - | -
ALLTAMH: Allantoate amidohydrolase | Allantoate + 2 H2O + 2 H+ -> CO2 + 2 Ammonium + (-)-Ureidoglycolate | cytosol | 3.5.3.9 | CLOINNGCF_027691005_00910 | -
AMANAPEr: N-acetylmannosamine 6-phosphate epimerase | N-Acetyl-D-mannosamine 6-phosphate <-> N-Acetyl-D-glucosamine 6-phosphate | cytosol | 5.1.3.9 | CLOINNGCF_027691005_14115 or CLOINNGCF_027691005_14980 | -
AGDC: N-acetylglucosamine-6-phosphate deacetylase | N-Acetyl-D-glucosamine 6-phosphate + H2O -> Acetate + D-Glucosamine 6-phosphate | cytosol | 3.5.1.25 | CLOINNGCF_027691005_04965 or CLOINNGCF_027691005_14505 or CLOINNGCF_027691005_17365 | -
G6PDA: Glucosamine-6-phosphate deaminase | D-Glucosamine 6-phosphate + H2O -> D-Fructose 6-phosphate + Ammonium | cytosol | 3.5.99.6 | CLOINNGCF_027691005_01405 or CLOINNGCF_027691005_04945 or CLOINNGCF_027691005_16605 | -
F6PP: D-fructose 6-phosphate phosphatase | D-Fructose 6-phosphate + H2O -> D-Fructose + Phosphate | cytosol | - | CLOINNGCF_027691005_04930 or CLOINNGCF_027691005_12325 or CLOINNGCF_027691005_13495 or CLOINNGCF_027691005_14335 or CLOINNGCF_027691005_18675 or CLOINNGCF_027691005_18780 | -
HEX7: Hexokinase (D-fructose:ATP) | ATP + D-Fructose -> ADP + D-Fructose 6-phosphate + H+ | cytosol | 2.7.1.1, 2.7.1.4 | CLOINNGCF_027691005_09865 | -
M1PD: Mannitol-1-phosphate 5-dehydrogenase | D-Mannitol 1-phosphate + NAD+ <-> D-Fructose 6-phosphate + H+ + NADH | cytosol | 1.1.1.17 | CLOINNGCF_027691005_05120 or CLOINNGCF_027691005_08220 or CLOINNGCF_027691005_08355 or CLOINNGCF_027691005_08360 | -
MAN6PI: Mannose-6-phosphate isomerase | D-Mannose 6-phosphate <-> D-Fructose 6-phosphate | cytosol | 5.3.1.8 | CLOINNGCF_027691005_05100 or CLOINNGCF_027691005_13155 or CLOINNGCF_027691005_20285 or CLOINNGCF_027691005_20440 | -
SBTPD: Sorbitol-6-phosphate dehydrogenase | NAD+ + D-Sorbitol 6-phosphate <-> D-Fructose 6-phosphate + H+ + NADH | cytosol | 1.1.1.140 | CLOINNGCF_027691005_05430 | -
ASCBPL: L-ascorbate 6-phosphate lactonase | L-ascorbate-6-phosphate + H2O -> 3-keto-L-gulonate-6-phosphate + H+ | cytosol | 3.1.1.- | CLOINNGCF_027691005_08580 | -
KG6PDC: 3-keto-L-gulonate 6-phosphate decarboxylase | 3-keto-L-gulonate-6-phosphate + H+ -> CO2 + L-Xylulose 5-phosphate | cytosol | 4.1.1.85 | - | -
X5PL3E: L-xylulose 5-phosphate 3-epimerase | L-Xylulose 5-phosphate -> L-Ribulose 5-phosphate | cytosol | 5.-.-.-, 5.1.3.22 | CLOINNGCF_027691005_08610 | -
RBP4E: L-ribulose-phosphate 4-epimerase | L-Ribulose 5-phosphate <-> D-Xylulose 5-phosphate | cytosol | 5.1.3.4 | CLOINNGCF_027691005_03625 or CLOINNGCF_027691005_05910 or CLOINNGCF_027691005_08605 | -
BGLA1: 6-phospho-beta-glucosidase | 6-Phospho-beta-D-glucosyl-(1,4)-D-glucose + H2O -> D-Glucose 6-phosphate + D-Glucose | cytosol | - | CLOINNGCF_027691005_04715 or CLOINNGCF_027691005_04720 or CLOINNGCF_027691005_06685 or CLOINNGCF_027691005_10180 | -
CDGUNPD: 3,5-cyclic-nucleotide phosphodiesterase | Cyclic diguanosine monophosphate + H2O -> 5-Phosphoguanylyl(3->5)guanosine + H+ | cytosol | - | CLOINNGCF_027691005_00360 or CLOINNGCF_027691005_03580 or CLOINNGCF_027691005_05040 or CLOINNGCF_027691005_07150 or CLOINNGCF_027691005_07920 or CLOINNGCF_027691005_07990 or CLOINNGCF_027691005_08850 or CLOINNGCF_027691005_15180 or CLOINNGCF_027691005_15185 | -
CYTDH: Cytidine hydrolase | Cytidine + H2O -> Cytosine + D-Ribose | cytosol | 3.2.2.3, 3.2.2.8 | CLOINNGCF_027691005_01455 | -
DC6PH: Diacetylchitobiose-6-phosphate hydrolase | Diacetylchitobiose-6-phosphate + H2O -> N-Acetyl-D-glucosamine 6-phosphate + N-Acetyl-D-glucosamine | cytosol | - | CLOINNGCF_027691005_15400 | -
DRBK: Deoxyribokinase | ATP + Deoxyribose -> 2-Deoxy-D-ribose 5-phosphate + ADP + H+ | cytosol | 2.7.1.15 | CLOINNGCF_027691005_02045 | -
DRPA: Deoxyribose-phosphate aldolase | 2-Deoxy-D-ribose 5-phosphate -> Acetaldehyde + Glyceraldehyde 3-phosphate | cytosol | 4.1.2.4 | CLOINNGCF_027691005_00005 or CLOINNGCF_027691005_20395 | -
ALDD2x: Aldehyde dehydrogenase (acetaldehyde, NAD) | Acetaldehyde + H2O + NAD+ -> Acetate + 2 H+ + NADH | cytosol | 1.2.1.3, 1.2.1.5 | CLOINNGCF_027691005_10700 | -
ALDD2y: Aldehyde dehydrogenase (acetaldehyde, NADP) | Acetaldehyde + H2O + NADP+ -> Acetate + 2 H+ + NADPH | cytosol | 1.2.1.-, 1.2.1.4, 1.2.1.5 | CLOINNGCF_027691005_11365 | -
GAPP: Glyceraldehyde-3-phosphate phosphatase | Glyceraldehyde 3-phosphate + H2O -> D-Glyceraldehyde + Phosphate | cytosol | - | CLOINNGCF_027691005_18780 | -
ALCD19: Alcohol dehydrogenase (glycerol) | D-Glyceraldehyde + H+ + NADH <-> Glycerol + NAD+ | cytosol | 1.1.1.21, 1.1.1.72 | CLOINNGCF_027691005_18520 | -
GLYCDx: Glycerol dehydrogenase | Glycerol + NAD+ -> Dihydroxyacetone + H+ + NADH | cytosol | 1.1.1.6 | CLOINNGCF_027691005_00200 | -
DHAPT: Dihydroxyacetone phosphotransferase | Dihydroxyacetone + Phosphoenolpyruvate -> Dihydroxyacetone phosphate + Pyruvate | cytosol | 2.7.1.121 | CLOINNGCF_027691005_09410 or (CLOINNGCF_027691005_09405 and CLOINNGCF_027691005_18505) or (CLOINNGCF_027691005_07490 and CLOINNGCF_027691005_09065 and CLOINNGCF_027691005_13980) | -
ALKP: Alkaline phosphatase | Dihydroxyacetone phosphate + H2O -> Dihydroxyacetone + Phosphate | cytosol | 3.1.3.1, 3.1.3.2 | CLOINNGCF_027691005_18780 | -
FCLPA: L-fuculose 1-phosphate aldolase | L-Fuculose 1-phosphate <-> Dihydroxyacetone phosphate + L-Lactaldehyde | cytosol | 4.1.2.17 | CLOINNGCF_027691005_07390 or CLOINNGCF_027691005_17530 or CLOINNGCF_027691005_18495 | -
G3PD2: Glycerol-3-phosphate dehydrogenase (NADP) | Glycerol 3-phosphate + NADP+ <-> Dihydroxyacetone phosphate + H+ + NADPH | cytosol | 1.1.1.94 | CLOINNGCF_027691005_07505 or CLOINNGCF_027691005_15800 | -
TGBPA: Tagatose-bisphosphate aldolase | D-Tagatose 1,6-biphosphate <-> Dihydroxyacetone phosphate + Glyceraldehyde 3-phosphate | cytosol | 4.1.2.40 | CLOINNGCF_027691005_05455 or CLOINNGCF_027691005_17540 or (CLOINNGCF_027691005_05455 and CLOINNGCF_027691005_11110) | -
LCADi: Lactaldehyde dehydrogenase | H2O + L-Lactaldehyde + NAD+ -> 2 H+ + L-Lactate + NADH | cytosol | 1.2.1.22 | CLOINNGCF_027691005_10700 | -
GLYK: Glycerol kinase | ATP + Glycerol -> ADP + Glycerol 3-phosphate + H+ | cytosol | 2.7.1.30 | CLOINNGCF_027691005_04365 or CLOINNGCF_027691005_04730 | -
G3PT: Glycerol-3-phosphatase | Glycerol 3-phosphate + H2O -> Glycerol + Phosphate | cytosol | 3.1.3.2, 3.1.3.21 | CLOINNGCF_027691005_13495 or CLOINNGCF_027691005_18675 | -
PPM2: Phosphopentomutase 2 (deoxyribose) | 2-Deoxy-D-ribose 1-phosphate <-> 2-Deoxy-D-ribose 5-phosphate | cytosol | 5.4.2.7 | CLOINNGCF_027691005_12770 | -
F1PP: D-fructose 1-phosphate phosphatase | D-Fructose 1-phosphate + H2O -> D-Fructose + Phosphate | cytosol | - | CLOINNGCF_027691005_04930 or CLOINNGCF_027691005_12325 or CLOINNGCF_027691005_13495 or CLOINNGCF_027691005_18780 | -
FFSD: Beta-fructofuranosidase | H2O + Sucrose 6-phosphate -> D-Fructose + D-Glucose 6-phosphate | cytosol | 3.2.1.26 | CLOINNGCF_027691005_09860 | -
FRUK: Fructose-1-phosphate kinase | ATP + D-Fructose 1-phosphate -> ADP + D-Fructose 1,6-bisphosphate + H+ | cytosol | 2.7.1.56 | CLOINNGCF_027691005_09930 or CLOINNGCF_027691005_20275 | -
GALM2pp: Aldose-1-epimerase | Beta D-Galactose -> D-Galactose | periplasm | 5.1.3.3 | CLOINNGCF_027691005_20160 | -
GALS3: A-galactosidase (melibiose) | H2O + Melibiose -> D-Galactose + D-Glucose | cytosol | 3.2.1.22 | CLOINNGCF_027691005_17350 | -
GALKr: Galactokinase | ATP + D-Galactose <-> ADP + Alpha-D-Galactose 1-phosphate + H+ | cytosol | 2.7.1.6 | CLOINNGCF_027691005_20165 | -
GLTPD: Galactitol-1-phosphate dehydrogenase | Galactitol 1-phosphate + NAD+ <-> H+ + NADH + D-Tagatose 6-phosphate | cytosol | 1.1.1.251 | CLOINNGCF_027691005_05880 or CLOINNGCF_027691005_06120 or CLOINNGCF_027691005_12525 | -
PFK_2: Phosphofructokinase | ATP + D-Tagatose 6-phosphate -> ADP + H+ + D-Tagatose 1,6-biphosphate | cytosol | 2.7.1.11, 2.7.1.144, 2.7.1.56 | CLOINNGCF_027691005_09930 or CLOINNGCF_027691005_13365 | -
GNP: Phosphogluconate phosphatase | 6-Phospho-D-gluconate + H2O -> D-Gluconate + Phosphate | cytosol | - | CLOINNGCF_027691005_18780 | -
5DKGR: 5-keto-D-gluconate 5-reductase | D-Gluconate + NAD+ <-> 5-Dehydro-D-gluconate + H+ + NADH | cytosol | - | CLOINNGCF_027691005_14310 | -
HPYRRx: Hydroxypyruvate reductase (NADH) | H+ + Hydroxypyruvate + NADH -> (R)-Glycerate + NAD+ | cytosol | 1.1.1.26, 1.1.1.29, 1.1.1.81 | CLOINNGCF_027691005_08300 or CLOINNGCF_027691005_08310 or CLOINNGCF_027691005_18220 | -
HPYRRy: Hydroxypyruvate reductase (NADPH) | H+ + Hydroxypyruvate + NADPH -> (R)-Glycerate + NADP+ | cytosol | 1.1.1.79, 1.1.1.81 | CLOINNGCF_027691005_18220 | -
INOSR: Ketoinositol reductase | 2-Inosose + H+ + NADPH -> Myo-Inositol + NADP+ | cytosol | - | CLOINNGCF_027691005_04040 or CLOINNGCF_027691005_14275 | -
MANPGH: 2-O-alpha-mannosyl-6-phosphate-D-glycerate hydrolase | H2O + 2(alpha-D-Mannosyl-6-phosphate)-D-glycerate -> (R)-Glycerate + D-Mannose 6-phosphate | cytosol | 3.2.1.170 | CLOINNGCF_027691005_05690 | -
MN6PP: Mannose 6-phosphate phosphatase | H2O + D-Mannose 6-phosphate -> D-Mannose + Phosphate | cytosol | - | CLOINNGCF_027691005_04930 or CLOINNGCF_027691005_13495 or CLOINNGCF_027691005_14335 or CLOINNGCF_027691005_18675 or CLOINNGCF_027691005_18780 | -
HEX4: Hexokinase (D-mannose:ATP) | ATP + D-Mannose -> ADP + H+ + D-Mannose 6-phosphate | cytosol | 2.7.1.1, 2.7.1.7 | CLOINNGCF_027691005_14255 | -
PMANM: Phosphomannomutase | D-Mannose 1-phosphate <-> D-Mannose 6-phosphate | cytosol | 5.4.2.8 | CLOINNGCF_027691005_07495 | -
OBTFL: 2-Oxobutanoate formate lyase | 2-Oxobutanoate + CoA -> Formate + Propanoyl-CoA | cytosol | 2.3.1.54 | CLOINNGCF_027691005_01895 or CLOINNGCF_027691005_12420 or CLOINNGCF_027691005_14620 or (CLOINNGCF_027691005_01895 and CLOINNGCF_027691005_12420) or (CLOINNGCF_027691005_03805 and CLOINNGCF_027691005_06620) or (CLOINNGCF_027691005_11135 and CLOINNGCF_027691005_11140) or (CLOINNGCF_027691005_14615 and CLOINNGCF_027691005_14985) | -
PTA2: Phosphate acetyltransferase | Phosphate + Propanoyl-CoA -> CoA + Propanoyl phosphate | cytosol | 2.3.1.222, 2.3.1.8 | CLOINNGCF_027691005_18985 | -
PPAKr: Propionate kinase | ADP + Propanoyl phosphate <-> ATP + Propionate (n-C3:0) | cytosol | 2.7.2.15 | CLOINNGCF_027691005_02540 | -
PGLYCP: Phosphoglycolate phosphatase | 2-Phosphoglycolate + H2O -> Glycolate + Phosphate | cytosol | 3.1.3.18 | CLOINNGCF_027691005_01485 or CLOINNGCF_027691005_13850 or CLOINNGCF_027691005_14265 | -
GLYCTO2: Glycolate oxidase | Glycolate + Ubiquinone-8 -> Glyoxylate + Ubiquinol-8 | cytosol | - | - | -
GLYTA: Glycine transaminase | L-Glutamate + Glyoxylate -> 2-Oxoglutarate + Glycine | cytosol | 2.6.1.4, 2.6.1.44 | CLOINNGCF_027691005_10540 | -
SUCR: Sucrose hydrolyzing enzyme | H2O + Sucrose -> D-Fructose + D-Glucose | cytosol | 2.4.1.10, 2.4.1.4, 2.4.1.9, 3.2.1.10, 3.2.1.20, 3.2.1.26, 3.2.1.48 | CLOINNGCF_027691005_09860 | -
TRE6PH: Trehalose-6-phosphate hydrolase | H2O + Alpha,alpha'-Trehalose 6-phosphate -> D-Glucose 6-phosphate + D-Glucose | cytosol | 3.2.1.122, 3.2.1.93 | CLOINNGCF_027691005_06790 | -
TREHpp: Alpha,alpha-trehalase (periplasm) | H2O + Trehalose -> 2 D-Glucose | periplasm | 3.2.1.28 | - | -
UDPG4E: UDPglucose 4-epimerase | UDPglucose <-> UDPgalactose | cytosol | 5.1.3.2 | CLOINNGCF_027691005_03925 or CLOINNGCF_027691005_07310 or CLOINNGCF_027691005_16730 | -
URIH: Uridine hydrolase | H2O + Uridine -> D-Ribose + Uracil | cytosol | 3.2.2.3 | CLOINNGCF_027691005_01455 | -
XYLI1: Xylose isomerase | D-Xylose <-> D-Xylulose | cytosol | 5.3.1.5 | - | -
XYLK: Xylulokinase | ATP + D-Xylulose -> ADP + H+ + D-Xylulose 5-phosphate | cytosol | 2.7.1.17 | CLOINNGCF_027691005_06110 | -
AMALT1: Amylomaltase (maltotriose) | Maltose + Maltotriose -> D-Glucose + Maltotetraose | cytosol | 2.4.1.25 | CLOINNGCF_027691005_10345 | -
AMALT2: Amylomaltase (maltotetraose) | Maltose + Maltotetraose -> D-Glucose + Maltopentaose | cytosol | 2.4.1.25 | CLOINNGCF_027691005_10345 | -
AMALT3: Amylomaltase (maltopentaose) | Maltose + Maltopentaose -> D-Glucose + Maltohexaose | cytosol | 2.4.1.25 | CLOINNGCF_027691005_10345 | -
AMALT4: Amylomaltase (maltohexaose) | Maltose + Maltohexaose -> D-Glucose + Maltoheptaose | cytosol | 2.4.1.25 | CLOINNGCF_027691005_10345 | -
MLTP3: Maltodextrin phosphorylase (maltoheptaose) | Maltoheptaose + Phosphate <-> D-Glucose 1-phosphate + Maltohexaose | cytosol | 2.4.1.1 | CLOINNGCF_027691005_10340 | -
MLTP1: Maltodextrin phosphorylase (maltopentaose) | Maltopentaose + Phosphate <-> D-Glucose 1-phosphate + Maltotetraose | cytosol | 2.4.1.1 | CLOINNGCF_027691005_10340 | -
MLTP2: Maltodextrin phosphorylase (maltohexaose) | Maltohexaose + Phosphate <-> D-Glucose 1-phosphate + Maltopentaose | cytosol | 2.4.1.1 | CLOINNGCF_027691005_10340 | -
MLTG2: Maltodextrin glucosidase (maltotetraose) | H2O + Maltotetraose -> D-Glucose + Maltotriose | cytosol | - | - | -
MLTG1: Maltodextrin glucosidase (maltotriose) | H2O + Maltotriose -> D-Glucose + Maltose | cytosol | 3.2.1.20 | - | -

Genes: CLOINNGCF_027691005_11365, CLOINNGCF_027691005_14310, CLOINNGCF_027691005_00725, CLOINNGCF_027691005_04715, CLOINNGCF_027691005_04720, CLOINNGCF_027691005_06685, CLOINNGCF_027691005_10180, CLOINNGCF_027691005_05555, CLOINNGCF_027691005_01455, CLOINNGCF_027691005_04965, CLOINNGCF_027691005_14505, CLOINNGCF_027691005_17365, CLOINNGCF_027691005_18520, CLOINNGCF_027691005_10700, CLOINNGCF_027691005_18780, CLOINNGCF_027691005_00910, CLOINNGCF_027691005_10345, CLOINNGCF_027691005_14115, CLOINNGCF_027691005_14980, CLOINNGCF_027691005_08580, CLOINNGCF_027691005_00360, CLOINNGCF_027691005_03580, CLOINNGCF_027691005_05040, CLOINNGCF_027691005_07150, CLOINNGCF_027691005_07920, CLOINNGCF_027691005_07990, CLOINNGCF_027691005_08850, CLOINNGCF_027691005_15180, CLOINNGCF_027691005_15185, CLOINNGCF_027691005_15400, CLOINNGCF_027691005_09410, CLOINNGCF_027691005_09405, CLOINNGCF_027691005_18505, CLOINNGCF_027691005_07490, CLOINNGCF_027691005_09065, CLOINNGCF_027691005_13980, CLOINNGCF_027691005_02045, CLOINNGCF_027691005_00005, CLOINNGCF_027691005_20395, CLOINNGCF_027691005_04930, CLOINNGCF_027691005_12325, CLOINNGCF_027691005_13495, CLOINNGCF_027691005_14335, CLOINNGCF_027691005_18675, CLOINNGCF_027691005_07390, CLOINNGCF_027691005_17530, CLOINNGCF_027691005_18495, CLOINNGCF_027691005_09860, CLOINNGCF_027691005_09930, CLOINNGCF_027691005_20275, CLOINNGCF_027691005_07505, CLOINNGCF_027691005_15800, CLOINNGCF_027691005_01405, CLOINNGCF_027691005_04945, CLOINNGCF_027691005_16605, CLOINNGCF_027691005_20165, CLOINNGCF_027691005_20160, CLOINNGCF_027691005_17350, CLOINNGCF_027691005_05880, CLOINNGCF_027691005_06120, CLOINNGCF_027691005_12525, CLOINNGCF_027691005_00200, CLOINNGCF_027691005_04365, CLOINNGCF_027691005_04730, CLOINNGCF_027691005_10540, CLOINNGCF_027691005_14255, CLOINNGCF_027691005_09865, CLOINNGCF_027691005_08300, CLOINNGCF_027691005_08310, CLOINNGCF_027691005_18220, CLOINNGCF_027691005_04040, CLOINNGCF_027691005_14275, CLOINNGCF_027691005_05120, CLOINNGCF_027691005_08220, CLOINNGCF_027691005_08355, CLOINNGCF_027691005_08360, CLOINNGCF_027691005_05100, CLOINNGCF_027691005_13155, CLOINNGCF_027691005_20285, CLOINNGCF_027691005_20440, CLOINNGCF_027691005_05690, CLOINNGCF_027691005_10340, CLOINNGCF_027691005_01895, CLOINNGCF_027691005_12420, CLOINNGCF_027691005_14620, CLOINNGCF_027691005_03805, CLOINNGCF_027691005_06620, CLOINNGCF_027691005_11135, CLOINNGCF_027691005_11140, CLOINNGCF_027691005_14615, CLOINNGCF_027691005_14985, CLOINNGCF_027691005_13365, CLOINNGCF_027691005_01485, CLOINNGCF_027691005_13850, CLOINNGCF_027691005_14265, CLOINNGCF_027691005_05980, CLOINNGCF_027691005_12465, CLOINNGCF_027691005_17660, CLOINNGCF_027691005_07495, CLOINNGCF_027691005_02540, CLOINNGCF_027691005_12770, CLOINNGCF_027691005_18985, CLOINNGCF_027691005_01450, CLOINNGCF_027691005_18970, CLOINNGCF_027691005_03625, CLOINNGCF_027691005_05910, CLOINNGCF_027691005_08605, CLOINNGCF_027691005_05430, CLOINNGCF_027691005_05455, CLOINNGCF_027691005_17540, CLOINNGCF_027691005_11110, CLOINNGCF_027691005_06790, CLOINNGCF_027691005_03925, CLOINNGCF_027691005_07310, CLOINNGCF_027691005_16730, CLOINNGCF_027691005_08610, CLOINNGCF_027691005_06110